Cardiolipin Biosynthesis CL(a-13:0/i-16:0/a-25:0/i-22:0) (SMP0046650, PW047556)

Organism: Homo sapiens
Category: Disease

Description:
Cardiolipin (CL) is an important component of the inner mitochondrial membrane where it constitutes about 20% of the total lipid composition. It is essential for the optimal function of numerous enzymes that are involved in mitochondrial energy metabolism. (Wikipedia) Cardiolipin biosynthesis occurs mainly in the mitochondria, but there also exists an alternative synthesis route for CDP-diacylglycerol that takes place in the endoplasmic reticulum. This second route may supplement this pathway. All membrane-localized enzymes are coloured dark green in the image. First, dihydroxyacetone phosphate (or glycerone phosphate) from glycolysis is used by the cytosolic enzyme glycerol-3-phosphate dehydrogenase [NAD(+)] to synthesize sn-glycerol 3-phosphate. Second, the mitochondrial outer membrane enzyme glycerol-3-phosphate acyltransferase esterifies an acyl-group to the sn-1 position of sn-glycerol 3-phosphate to form 1-acyl-sn-glycerol 3-phosphate (lysophosphatidic acid or LPA). Third, the enzyme 1-acyl-sn-glycerol-3-phosphate acyltransferase converts LPA into phosphatidic acid (PA or 1,2-diacyl-sn-glycerol 3-phosphate) by esterifying an acyl-group to the sn-2 position of the glycerol backbone. PA is then transferred to the inner mitochondrial membrane to continue cardiolipin synthesis. Fourth, magnesium-dependent phosphatidate cytidylyltransferase catalyzes the conversion of PA into CDP-diacylglycerol. Fifth, CDP-diacylglycerol--glycerol-3-phosphate 3-phosphatidyltransferase synthesizes phosphatidylglycerophosphate (PGP). Sixth, phosphatidylglycerophosphatase and protein-tyrosine phosphatase dephosphorylates PGP to form phosphatidylglycerol (PG). Last, cardiolipin synthase catalyzes the synthesis of cardiolipin by transferring a phosphatidyl group from a second CDP-diacylglycerol to PG. It requires a divalent metal cation cofactor. Newly synthesized cardiolipins undergo remodeling, a process carried out by the enzyme tafazzin. A mutated tafazzin gene disrupts this post-synthetic remodeling and causes Barth syndrome (BTHS), an X-linked human disease (PMID: 16973164). BTHS patients seem to lack acyl specificity and consequently, many potential cardiolipin species can exist (PMID: 16226238).

Reactions and transport:
1. NADH + Dihydroxyacetone phosphate + Hydrogen Ion => NAD + Glycerol 3-phosphate; enzyme: Glycerol-3-phosphate dehydrogenase [NAD(+)], cytoplasmic (GPD1)
2. Anteisotridecanoyl-CoA + Glycerol 3-phosphate => Coenzyme A + LPA(a-13:0/0:0); enzyme: Glycerol-3-phosphate acyltransferase 1, mitochondrial (GPAM)
3. Isohexadecanoyl-CoA + LPA(a-13:0/0:0) => Coenzyme A + PA(a-13:0/i-16:0); enzyme: 1-acyl-sn-glycerol-3-phosphate acyltransferase epsilon (AGPAT5)
4. Cytidine triphosphate + PA(a-13:0/i-16:0) => CDP-DG(a-13:0/i-16:0) + Pyrophosphate; enzyme: Phosphatidate cytidylyltransferase 2 (CDS2); EC 2.7.7.41
5. CDP-DG(a-13:0/i-16:0) + Glycerol 3-phosphate => Cytidine monophosphate + PGP(a-13:0/i-16:0); enzyme: CDP-diacylglycerol--glycerol-3-phosphate 3-phosphatidyltransferase, mitochondrial (PGS1); EC 2.7.8.5
6. Water + PGP(a-13:0/i-16:0) => Phosphate + PG(a-13:0/i-16:0); enzyme: Phosphatidylglycerophosphatase and protein-tyrosine phosphatase 1 (PTPMT1)
7. CDP-DG(a-25:0/i-22:0) + PG(a-13:0/i-16:0) => Cytidine monophosphate + CL(a-13:0/i-16:0/a-25:0/i-22:0); enzyme: Cardiolipin synthase (CRLS1)

Linked pathways:
Glycolysis via Dihydroxyacetone phosphate

Proteins:
Phosphatidate cytidylyltransferase 2 (CDS2, O95674); Cardiolipin synthase (CRLS1, Q9UJA2); CDP-diacylglycerol--glycerol-3-phosphate 3-phosphatidyltransferase, mitochondrial (PGS1, Q32NB8); Glycerol-3-phosphate acyltransferase 1, mitochondrial (GPAM, Q9HCL2); Glycerol-3-phosphate dehydrogenase [NAD(+)], cytoplasmic (GPD1, P21695); Phosphatidylglycerophosphatase and protein-tyrosine phosphatase 1 (PTPMT1, Q8WUK0); 1-acyl-sn-glycerol-3-phosphate acyltransferase epsilon (AGPAT5, Q9NUQ2)

Metabolites:
Anteisotridecanoyl-CoA; CDP-DG(a-13:0/i-16:0); CDP-DG(a-25:0/i-22:0); CL(a-13:0/i-16:0/a-25:0/i-22:0); Coenzyme A; Cytidine monophosphate; Cytidine triphosphate; Dihydroxyacetone phosphate; Glycerol 3-phosphate; Hydrogen Ion; Isohexadecanoyl-CoA; LPA(a-13:0/0:0); NAD; NADH; PA(a-13:0/i-16:0); PG(a-13:0/i-16:0); PGP(a-13:0/i-16:0); Phosphate; Pyrophosphate; Water

References:
PMID 16678169, PMID 21173190, PMID 22409430, PMID 18238778, PMID 16460752, PMID 24549054, PMID 7772607, PMID 14702039, PMID 17974005